. (ModelSEED/MicrobiomeNotebooks): Alanine, aspartate and glutamate metabolism
Organism: Streptococcus thermophilus
13 reactions and 20 genes.
The model file names no subsystems; reactions are grouped by the subsystem or pathway that their identifiers have in BiGG, VMH, KEGG or MetaCyc, so a group may be only a fragment of its pathway.

reaction | equation | compartment | EC | gene rule | PMID
Carbon-dioxide:ammonia ligase (ADP-forming,carbamate-phosphorylating) | H2O + 2 ATP + CO2 + NH3 => 2 ADP + Phosphate + 3 H+ + Carbamoylphosphate | cytosol | 6.3.4.16, 6.3.4.16- | KJODLM_00910 | -
L-Alanine:NAD+ oxidoreductase (deaminating) | H2O + NAD + L-Alanine <=> NADH + NH3 + Pyruvate + H+ | cytosol | 1.4.1.1 | KJODLM_03655 or KJODLM_03660 | -
L-Alanine:2-oxoglutarate aminotransferase | 2-Oxoglutarate + L-Alanine <=> Pyruvate + L-Glutamate | cytosol | 2.6.1.2 | KJODLM_09495 | -
L-glutamine:D-fructose-6-phosphate isomerase (deaminating) | L-Glutamine + D-fructose-6-phosphate <=> L-Glutamate + D-Glucosamine phosphate | cytosol | 2.6.1.16 | KJODLM_05705 | -
L-Glutamate:ammonia ligase (ADP-forming) | ATP + NH3 + L-Glutamate => ADP + Phosphate + L-Glutamine + H+ | cytosol | 6.3.1.2 | KJODLM_10465 | -
L-Glutamine amidohydrolase | H2O + L-Glutamine => NH3 + L-Glutamate | cytosol | 3.5.1.2, 3.5.1.38, 6.3.5.4 | KJODLM_03310 and KJODLM_03305 | -
L-Glutamate:NADP+ oxidoreductase (deaminating) | H2O + NADP + L-Glutamate <=> NADPH + NH3 + 2-Oxoglutarate + H+ | cytosol | 1.4.1.3, 1.4.1.4 | KJODLM_02685 or KJODLM_00430 or KJODLM_03035 or KJODLM_06985 or KJODLM_11635 | -
L-Aspartate:2-oxoglutarate aminotransferase | 2-Oxoglutarate + L-Aspartate <=> L-Glutamate + Oxaloacetate | cytosol | 2.6.1.1 | KJODLM_02980 or KJODLM_05270 or KJODLM_08680 | -
L-Glutamate:NADP+ oxidoreductase (transaminating) | NADP + 2 L-Glutamate <=> NADPH + 2-Oxoglutarate + L-Glutamine + H+ | cytosol | 1.4.1.13 | KJODLM_00430 or KJODLM_03035 or KJODLM_06985 or KJODLM_11635 | -
2-(Nomega-L-arginino)succinate arginine-lyase (fumarate-forming) | L-Argininosuccinate <=> L-Arginine + Fumarate | cytosol | 4.3.2.1 | KJODLM_10695 | -
L-Aspartate:ammonia ligase (AMP-forming) | ATP + NH3 + L-Aspartate => PPi + AMP + 2 H+ + L-Asparagine | cytosol | 6.3.1.1, 6.3.5.4 | KJODLM_02465 | -
L-Asparagine amidohydrolase | H2O + L-Asparagine => NH3 + L-Aspartate | cytosol | 3.5.1.1, 3.5.1.38 | KJODLM_10055 | -
L-Citrulline:L-aspartate ligase (AMP-forming) | ATP + L-Aspartate + Citrulline => PPi + AMP + 2 H+ + L-Argininosuccinate | cytosol | 6.3.4.5 | KJODLM_10700 | -